Path2Models BMID000000142150: Folate biosynthesis
Organism: Deinococcus peraridilitoris (strain DSM 19664 / LMG 22246 / CIP 109416 / KR-200)
17 reactions and 12 genes.
The model assigns no subsystems; reactions are grouped by the KEGG pathway of their KEGG reaction, so a group may be only a fragment of its pathway. Arrows are two-way because the pipeline did not curate directions.

- H(+) + dihydrofolate(2-) + ADP + phosphate ⇌ ATP + L-glutamate + 7,8-dihydropteroate in the intracellular. 7,8-dihydropteroate:L-glutamate ligase (ADP-forming) (EC 6.3.2.12, 6.3.2.17), encoded by Deipe_1114 or Deipe_1842.
- 2-Amino-4-hydroxy-6-hydroxymethyl-7,8-dihydropteridine diphosphate + 4-aminobenzoate ⇌ diphosphate(3-) + 7,8-dihydropteroate in the intracellular. 2-amino-4-hydroxy-6-hydroxymethyl-7,8-dihydropteridine-diphosphate:4-aminobenzoate 2-amino-4-hydroxydihydropteridine-6-methenyltransferase (EC 2.5.1.15), encoded by Deipe_2910.
- H2O + 7,8-dihydropteroate ⇌ 4-aminobenzoate + 2-amino-6-(hydroxymethyl)-7,8-dihydropteridin-4-ol in the intracellular. 2-amino-4-hydroxy-6-hydroxymethyl-7,8-dihydropteridine:4-aminobenzoate 2-amino-4-hydroxydihydropteridine-6-methenyltransferase (EC 2.5.1.15), encoded by Deipe_2910.
- H(+) + 2-Amino-4-hydroxy-6-hydroxymethyl-7,8-dihydropteridine diphosphate + AMP ⇌ ATP + 2-amino-6-(hydroxymethyl)-7,8-dihydropteridin-4-ol in the intracellular. ATP:2-amino-4-hydroxy-6-hydroxymethyl-7,8-dihydropteridine 6'-pyrophosphotransferase (EC 2.7.6.3), encoded by Deipe_2913.
- H(+) + pyruvate + 4-aminobenzoate ⇌ 4-amino-4-deoxychorismate(1-) in the intracellular. 4-amino-4-deoxychorismate pyruvate-lyase (EC 4.1.3.38), encoded by Deipe_3259.
- H2O + GTP ⇌ diphosphate(3-) + cyclic pyranopterin monophosphate hydrate in the intracellular. GTP 8,9-lyase (cyclic pyranopterin monophosphate-forming) (EC 4.1.99.18), encoded by Deipe_0663 or Deipe_1107.
- cyclic pyranopterin monophosphate hydrate + 2 a sulfur acceptor ⇌ Molybdopterin in the intracellular. R09395, encoded by Deipe_0662.
- Tetrahydrofolyl-[Glu](n) + ATP + L-glutamate ⇌ Tetrahydrofolyl-[Glu](n) + ADP + phosphate in the intracellular. Tetrahydrofolyl-[Glu](n):L-glutamate gamma-ligase (ADP-forming) (EC 6.3.2.17), encoded by Deipe_1114 or Deipe_1842.
- ATP + (6S)-5,6,7,8-tetrahydrofolate + L-glutamate ⇌ a tetrahydrofolate-glutamate + ADP + phosphate in the intracellular. Tetrahydrofolate:L-glutamate gamma-ligase (ADP-forming) (EC 6.3.2.17), encoded by Deipe_1114 or Deipe_1842.
- H(+) + H2O + GTP ⇌ Formamidopyrimidine nucleoside triphosphate in the intracellular. GTP 8,9-hydrolase (EC 3.5.4.16), encoded by Deipe_0833.
- H2O + Formamidopyrimidine nucleoside triphosphate ⇌ 2 H(+) + formate + triaminopyrimidine triphosphate in the intracellular. formamidopyrimidine nucleoside triphosphate amidohydrolase (EC 3.5.4.16), encoded by Deipe_0833.
- H(+) + triaminopyrimidine triphosphate ⇌ 2,5-Diamino-6-(5'-triphosphoryl-3',4'-trihydroxy-2'-oxopentyl)- amino-4-oxopyrimidine in the intracellular. 2,5-Diaminopyrimidine nucleoside triphosphate mutase (EC 3.5.4.16), encoded by Deipe_0833.
- H(+) + H2O + 7,8-dihydroneopterin 3'-triphosphate(4-) ⇌ 2,5-Diamino-6-(5'-triphosphoryl-3',4'-trihydroxy-2'-oxopentyl)- amino-4-oxopyrimidine in the intracellular. 2-Amino-4-hydroxy-6-(erythro-1,2,3-trihydroxypropyl) dihydropteridine triphosphate hydrolase (EC 3.5.4.16), encoded by Deipe_0833.
- H(+) + H2O + 7-cyano-7-deazaguanine + ADP + phosphate ⇌ NH4(+) + ATP + 7-carboxy-7-deazaguanine in the intracellular. 7-carboxy-7-carbaguanine:ammonia ligase (ADP-forming) (EC 6.3.4.20), encoded by Deipe_2339.
- 3 H(+) + 7-cyano-7-deazaguanine + 2 NADPH ⇌ 7-ammoniomethyl-7-deazaguanine + 2 NADP(+) in the intracellular. 7-aminomethyl-7-carbaguanine:NADP+ oxidoreductase (EC 1.7.1.13), encoded by Deipe_2336.
- H(+) + triphosphate(4-) + 6-pyruvoyl-5,6,7,8-tetrahydropterin ⇌ H(+) + 7,8-dihydroneopterin 3'-triphosphate(4-) in the intracellular. 2-amino-4-hydroxy-6-(erythro-1,2,3-trihydroxypropyl) dihydropteridine triphosphate lyase (EC 4.2.3.12), encoded by Deipe_2337.
- H(+) + H2O + 7,8-dihydroneopterin 3'-triphosphate(4-) ⇌ 2 H(+) + 6-carboxy-5,6,7,8-tetrahydropterin + triphosphate(4-) + acetaldehyde in the intracellular. 7,8-dihydroneopterin 3'-triphosphate acetaldehyde-lyase (6-carboxy-5,6,7,8-tetrahydropterin and triphosphate-forming) (EC 4.1.2.50), encoded by Deipe_2337.